# Cardiolipin Biosynthesis CL(i-15:0/i-18:0/a-21:0/i-21:0) (PW551610)

Organism: Mus musculus
Category: Metabolic
Propagated by homology from PW485018

## Summary
Cardiolipin (CL) is an important component of the inner mitochondrial membrane where it constitutes about 20% of the total lipid composition. It is essential for the optimal function of numerous enzymes that are involved in mitochondrial energy metabolism (Wikipedia). Cardiolipin biosynthesis occurs mainly in the mitochondria, but there also exists an alternative synthesis route for CDP-diacylglycerol that takes place in the endoplasmic reticulum. This second route may supplement this pathway. All membrane-localized enzymes are coloured dark green in the image. First, dihydroxyacetone phosphate (or glycerone phosphate) from glycolysis is used by the cytosolic enzyme glycerol-3-phosphate dehydrogenase [NAD(+)] to synthesize sn-glycerol 3-phosphate. Second, the mitochondrial outer membrane enzyme glycerol-3-phosphate acyltransferase esterifies an acyl-group to the sn-1 position of sn-glycerol 3-phosphate to form 1-acyl-sn-glycerol 3-phosphate (lysophosphatidic acid or LPA). Third, the enzyme 1-acyl-sn-glycerol-3-phosphate acyltransferase converts LPA into phosphatidic acid (PA or 1,2-diacyl-sn-glycerol 3-phosphate) by esterifying an acyl-group to the sn-2 position of the glycerol backbone. PA is then transferred to the inner mitochondrial membrane to continue cardiolipin synthesis. Fourth, magnesium-dependent phosphatidate cytidylyltransferase catalyzes the conversion of PA into CDP-diacylglycerol. Fifth, CDP-diacylglycerol--glycerol-3-phosphate 3-phosphatidyltransferase synthesizes phosphatidylglycerophosphate (PGP). Sixth, phosphatidylglycerophosphatase and protein-tyrosine phosphatase dephosphorylates PGP to form phosphatidylglycerol (PG). Last, cardiolipin synthase catalyzes the synthesis of cardiolipin by transferring a phosphatidyl group from a second CDP-diacylglycerol to PG. It requires a divalent metal cation cofactor.

## Reactions among these elements
1. Dihydroxyacetone phosphate + NADH => Glycerol 3-phosphate + NAD; catalyst: Glycerol-3-phosphate dehydrogenase [NAD(+)], cytoplasmic (Gpd1)
2. Isopentadecanoyl-CoA + Glycerol 3-phosphate => Coenzyme A + LysoPA(i-15:0/0:0); catalyst: Glycerol-3-phosphate acyltransferase

## Proteins
Glycerol-3-phosphate dehydrogenase [NAD(+)], cytoplasmic (Gpd1, P13707); Glycerol-3-phosphate dehydrogenase [NAD(+)], cytoplasmic (Gpd1, Q5DTS5); 1-Acyl-sn-glycerol-3-phosphate acyltransferase epsilon (Agpat5, Q9D1E8); 1-acyl-sn-glycerol-3-phosphate acyltransferase epsilon (Agpat5, Q8CGN6); Phosphatidate cytidylyltransferase 2 (Cds2, Q99L43); Phosphatidate cytidylyltransferase 2 (Cds2, Q6NSU1); CDP-diacylglycerol--glycerol-3-phosphate 3-phosphatidyltransferase, mitochondrial (Pgs1, Q8BHF7); CDP-diacylglycerol--glycerol-3-phosphate 3-phosphatidyltransferase, mitochondrial (Pgs1, Q8R4R7); Phosphatidylglycerophosphatase and protein-tyrosine phosphatase 1 (Ptpmt1, Q66GT5); Phosphatidylglycerophosphatase and protein-tyrosine phosphatase 1 (Ptpmt1, Q9D622); Glycerol-3-phosphate acyltransferase; Cardiolipin synthase

## Genes in the diagram
Gpam, Crls1

## Metabolites
CDP-DG(a-21:0/i-21:0); CDP-DG(i-15:0/i-18:0); Coenzyme A; Cytidine monophosphate; Cytidine triphosphate; Dihydroxyacetone phosphate; Glycerol 3-phosphate; Hydrogen Ion; Isooctadecanoyl-CoA; Isopentadecanoyl-CoA; LysoPA(i-15:0/0:0); NAD; NADH; PG(16:0/16:0); Phosphate; Pyrophosphate; Water